A KEGG organism pathway
Organism: Escherichia coli O139:H28 E24377A (ETEC) (Prokaryotes > Bacteria > Enterobacteria > Escherichia)
Genes are placed on KEGG's reference pathway by orthology. The organism may not use every step.

Reaction sequence 1:
Step 1: Sulfate <=> Adenylyl sulfate. ATP + Sulfate <=> Diphosphate + Adenylyl sulfate (R00529, EC 2.7.7.4). Catalysed by sulfate adenylyltransferase subunit 1: cysN (EcE24377A_3052); sulfate adenylyltransferase subunit 2: cysD (EcE24377A_3053).
Step 2: Adenylyl sulfate => 3'-Phosphoadenylyl sulfate. ATP + Adenylyl sulfate <=> ADP + 3'-Phosphoadenylyl sulfate (R00509, EC 2.7.1.25). Catalysed by adenylylsulfate kinase: cysC (EcE24377A_3051).
Step 3: 3'-Phosphoadenylyl sulfate => Sulfite. Thioredoxin + 3'-Phosphoadenylyl sulfate <=> Thioredoxin disulfide + Sulfite + Adenosine 3',5'-bisphosphate (R02021, EC 1.8.4.8). Catalysed by phosphoadenosine phosphosulfate reductase: cysH (EcE24377A_3064).
Step 4: Sulfite <=> Hydrogen sulfide. Hydrogen sulfide + 3 NADP+ + 3 H2O <=> Sulfite + 3 NADPH + 3 H+ (R00858, EC 1.8.1.2). Catalysed by sulfite reductase (NADPH) flavoprotein alpha-component: cysJ (EcE24377A_3066); sulfite reductase (NADPH) hemoprotein beta-component: cysI (EcE24377A_3065).

Reaction sequence 2:
Step 1: L-Serine => O-Acetyl-L-serine. L-Serine + Acetyl-CoA <=> O-Acetyl-L-serine + CoA (R00586, EC 2.3.1.30). Catalysed by serine O-acetyltransferase: cysE (EcE24377A_4111).
Step 2: O-Acetyl-L-serine + Hydrogen sulfide => L-Cysteine. O-Acetyl-L-serine + Hydrogen sulfide <=> L-Cysteine + Acetate (R00897, EC 2.5.1.47). Catalysed by cysteine synthase: cysK (EcE24377A_2701).

Further reactions:
3'-Phosphoadenylyl sulfate => Adenylyl sulfate. 3'-Phosphoadenylyl sulfate + H2O <=> Adenylyl sulfate + Orthophosphate (R00508, EC 3.1.3.7). Catalysed by 3'(2'), 5'-bisphosphate nucleotidase: cysQ (EcE24377A_4785).
O-Succinyl-L-homoserine + Hydrogen sulfide => Succinate + L-Homocysteine. O-Succinyl-L-homoserine + Hydrogen sulfide <=> L-Homocysteine + Succinate (R01288, EC 2.5.1.48). Catalysed by cystathionine gamma-synthase: metB (EcE24377A_4479).
Dimethyl sulfoxide => Dimethyl sulfide. Dimethyl sulfide + Menaquinone + H2O <=> Dimethyl sulfoxide + Menaquinol (R09501, EC 1.8.5.3). Catalysed by anaerobic dimethyl sulfoxide reductase subunit A: dmsA (EcE24377A_0969); anaerobic dimethyl sulfoxide reductase subunit B: dmsB1 (EcE24377A_0971); anaerobic dimethyl sulfoxide reductase subunit C: dmsC1 (EcE24377A_0972).
Thiosulfate => Sulfite. Thiosulfate + Cyanide ion <=> Sulfite + Thiocyanate (R01931, EC 2.8.1.1). Catalysed by thiosulfate/3-mercaptopyruvate sulfurtransferase: sseA (EcE24377A_2805); thiosulfate sulfurtransferase: glpE (EcE24377A_3901); thiosulfate sulfurtransferase: pspE (EcE24377A_1518).
Thiosulfate <=> Hydrogen sulfide + Sulfite. Thiosulfate + Menaquinol <=> Sulfite + Hydrogen sulfide + Menaquinone (R10149, EC 1.8.5.5). Catalysed by thiosulfate reductase cytochrome b subunit: EcE24377A_1885.
L-Homoserine => O-Succinyl-L-homoserine. Succinyl-CoA + L-Homoserine <=> CoA + O-Succinyl-L-homoserine (R01777, EC 2.3.1.46). Catalysed by homoserine O-succinyltransferase/O-acetyltransferase: metA (EcE24377A_4555).
Taurine => Sulfite. Taurine + 2-Oxoglutarate + Oxygen <=> Sulfite + Aminoacetaldehyde + Succinate + CO2 (R05320, EC 1.14.11.17). Catalysed by taurine dioxygenase: tauD (EcE24377A_0392).
Alkanesulfonate => Sulfite. Alkanesulfonate + Reduced FMN + Oxygen <=> Aldehyde + FMN + Sulfite + H2O (R07210, EC 1.14.14.5). Catalysed by FMN reductase: EcE24377A_1052; alkanesulfonate monooxygenase: ssuD (EcE24377A_1037).
Methanesulfonic acid => Sulfite. Methanesulfonic acid + Reduced FMN + Oxygen <=> FMN + Sulfite + H2O + Formaldehyde (R10206, EC 1.14.14.34, 1.14.14.5). Catalysed by FMN reductase: EcE24377A_1052; alkanesulfonate monooxygenase: ssuD.

Other genes on the map:
cysP (EcE24377A_2711): sulfate/thiosulfate ABC transporter, periplasmic sulfate/thiosulfate-binding protein [K02048]
sbp (EcE24377A_4451): sulfate-binding protein [K23163]
cysT (EcE24377A_2710): sulfate ABC transporter, permease protein CysT [K02046]
cysW (EcE24377A_2709): sulfate ABC transporter, permease protein CysW [K02047]
cysA (EcE24377A_2708): sulfate/thiosulfate ABC transporter, ATP-binding protein [K02045; EC 7.3.2.3]
tauA (EcE24377A_0389): taurine ABC transporter, periplasmic taurine-binding protein [K15551]
tauC (EcE24377A_0391): taurine uptake ABC transporter, permease protein [K15552]
EcE24377A_1051: ABC transporter, periplasmic substrate-binding protein, aliphatic sulfonates family [K15553]
EcE24377A_1036: putative sulfonate ABC transporter, permease protein [K15554]
ssuB (EcE24377A_1035): ABC transporter, ATP-binding protein [K15555; EC 7.6.2.14]

Compounds on the reference map, across all species:
Acetate; Succinate; 3'-Phosphoadenylyl sulfate; Adenosine 3',5'-bisphosphate; Sulfate; L-Serine; Acetaldehyde; Sulfur; Sulfite; L-Cysteine; L-Homocysteine; Adenylyl sulfate; Taurine; L-Homoserine; Hydrogen sulfide; Thiosulfate; Methanethiol; Dimethyl sulfide; O-Acetyl-L-serine; O-Succinyl-L-homoserine; Trithionate; Tetrathionate; 2-(Methylthio)ethanesulfonate; S,S-Dimethyl-beta-propiothetin; 3-(Methylthio)propanoate; Dimethyl sulfone; Dimethyl sulfoxide; Methanesulfonic acid; Alkanesulfonate; S-Sulfanylglutathione; Polysulfide; 3-(Methylthio)propanoyl-CoA; 3-(Methylthio)acryloyl-CoA; Protein-trisulfide

Name of this pathway: Sulfur metabolism - Escherichia coli O139:H28 E24377A (ETEC)
KEGG pathway ecw00920
Class: Metabolism > Energy metabolism

Sulfur is an essential element for life and the metabolism of organic sulfur compounds plays an important role in the global sulfur cycle. Sulfur occurs in various oxidation states ranging from +6 in sulfate to -2 in sulfide (H2S). Sulfate reduction can occur in both an energy consuming assimilatory pathway and an energy producing dissimilatory pathway. The assimilatory pathway, which is found in a wide range of organisms, produces reduced sulfur compounds for the biosynthesis of S-containing amino acids and does not lead to direct excretion of sulfide. In the dissimilatory pathway, which is restricted to obligatory anaerobic bacterial and archaeal lineages, sulfate (or sulfur) is the terminal electron acceptor of the respiratory chain producing large quantities of inorganic sulfide. Both pathways start from the activation of sulfate by reaction with ATP to form adenylyl sulfate (APS). In the assimilatory pathway APS is converted to 3'-phosphoadenylyl sulfate (PAPS) and then reduced to sulfite, and sulfite is further reduced to sulfide by the assimilatory sulfite reductase. In the dissimilatory pathway APS is directly reduced to sulfite, and sulfite is further reduced to sulfide by the dissimilatory sulfite reductase. The capacity for oxidation of sulfur is quite widespread among bacteria and archaea, comprising phototrophs and chemolithoautotrophs. The SOX (sulfur-oxidation) system is a well-known sulfur oxidation pathway and is found in both photosynthetic and non-photosynthetic sulfur-oxidizing bacteria. Green sulfur bacteria and purple sulfur bacteria carry out anoxygenic photosynthesis with reduced sulfur compounds such as sulfide and elemental sulfur, as well as thiosulfate (in some species with the SOX system), as the electron donor for photoautotrophic growth. In some chemolithoautotrophic sulfur oxidizers (such as Thiobacillus denitrificans), it has been suggested that dissimilatory sulfur reduction enzymes operate in the reverse direction, forming a sulfur oxidation pathway from sulfite to APS and then to sulfate.

Modules complete in this genome:
Cysteine biosynthesis, serine => cysteine (M00021)
Assimilatory sulfate reduction, sulfate => H2S (M00176)

Related pathways:
Glycine, serine and threonine metabolism; Cysteine and methionine metabolism; Methane metabolism; Other carbon fixation pathways
